One subsystem of AGORA2 Helicobacter pylori Lithuania75, a genome-scale metabolic model of Helicobacter pylori Lithuania75, version 2.01: 19 reactions and 8 genes.
Reactions are grouped by the subsystem they have in other AGORA2 strains.

reaction | equation | compartment | EC | gene rule | PMID
S-adenosylmethione:2-demthylmenaquinone methyltransferase (menaquinone 8) | 2-Demethylmenaquinone 8 + S-Adenosyl-L-methionine ⇌ S-Adenosyl-L-homocysteine + proton + Menaquinone 8 | cytoplasm | - | 907237.3.1477.peg | -
Chorismate dehydratase | chorismate → 3-[(1-Carboxyvinyl)oxy]benzoate + Water | cytoplasm | - | 907237.3.788.peg | -
Aminodeoxyfutalosine synthase | 3-[(1-Carboxyvinyl)oxy]benzoate + S-Adenosyl-L-methionine + Water → 6-Amino-6-deoxyfutalosine + Bicarbonate + L-methionine | cytoplasm | - | 907237.3.655.peg | -
Aminodeoxyfutalosine deaminase | 6-Amino-6-deoxyfutalosine + Water → Futalosinate + Ammonium | cytoplasm | - | 907237.3.95.peg | -
Futalosine hydrolase | Futalosinate + Water → Dehypoxanthine futalosinate + Hypoxanthine | cytoplasm | - | 907237.3.95.peg | -
Dehypoxanthine futalosine:S-adenosyl-L-methionine oxidoreductase (cyclizing) | S-Adenosyl-L-methionine + Dehypoxanthine futalosinate → Cyclic dehypoxanthine futalosine + 5-Deoxyadenosine + proton + L-methionine | cytoplasm | - | 907237.3.657.peg | -
1,4-dihydroxy-6-naphthoate synthase (predicted reaction) | Cyclic dehypoxanthine futalosine → 1,4-dihydroxy-6-naphthoate + D-Glyceraldehyde | cytoplasm | - | 907237.3.160.peg | -
1,4-dihydroxy-6-naphthoate octaprenyltransferase (predicted reaction) | 1,4-dihydroxy-6-naphthoate + proton + all-trans-Octaprenyl diphosphate → 2-Demethylmenaquinol 8 + Carbon dioxide + Diphosphate | cytoplasm | - | 907237.3.1047.peg or 907237.3.1363.peg | -
S-adenosylmethione:2-demthylmenaquinole methyltransferase (menaquinone 8) | 2-Demethylmenaquinol 8 + S-Adenosyl-L-methionine → S-Adenosyl-L-homocysteine + proton + Menaquinol 8 | cytoplasm | 2.1.1.163 | - | -
Aminodeoxyfutalosine nucleosidase | 6-Amino-6-deoxyfutalosine + Water → Adenine + Dehypoxanthine futalosinate + proton | cytoplasm | - | 907237.3.95.peg | -
Chorismate pyruvate lyase | chorismate → 4-hydroxybenzoate + Pyruvate | cytoplasm | 4.1.3.40 | - | -
Hydroxybenzoate octaprenyltransferase | 4-hydroxybenzoate + all-trans-Octaprenyl diphosphate → 3-Octaprenyl-4-hydroxybenzoate + Diphosphate | cytoplasm | 2.5.1.39 | - | -
Octaprenyl-hydroxybenzoate decarboxylase | 3-Octaprenyl-4-hydroxybenzoate + proton → 2-Octaprenylphenol + Carbon dioxide | cytoplasm | 4.1.1.- | - | -
2-Octaprenylphenol hydroxylase (anaerobic) | 2-Octaprenylphenol + 2 ATP + 3 Water + Nicotinamide adenine dinucleotide → 2-Octaprenyl-6-hydroxyphenol + 2 ADP + 3 proton + Nicotinamide adenine dinucleotide - reduced + 2 hydrogenphosphate | cytoplasm | - | - | -
2-octaprenyl-6-hydroxyphenol methylase | 2-Octaprenyl-6-hydroxyphenol + S-Adenosyl-L-methionine → 2-Octaprenyl-6-methoxyphenol + S-Adenosyl-L-homocysteine + proton | cytoplasm | 2.1.1.222, 2.1.1.64 | - | -
2-octaprenyl-6-methoxyphenol hydroxylase (anaerobic) | 2-Octaprenyl-6-methoxyphenol + 2 ATP + 3 Water + Nicotinamide adenine dinucleotide → 2-Octaprenyl-6-methoxy-1,4-benzoquinol + 2 ADP + 3 proton + Nicotinamide adenine dinucleotide - reduced + 2 hydrogenphosphate | cytoplasm | 1.14.13.- | - | -
2-Octaprenyl-6-methoxy-benzoquinol methylase | 2-Octaprenyl-6-methoxy-1,4-benzoquinol + S-Adenosyl-L-methionine → 2-Octaprenyl-3-methyl-6-methoxy- 1,4-benzoquinol + S-Adenosyl-L-homocysteine + proton | cytoplasm | 2.1.1.201 | - | -
2-Octaprenyl-3-methyl-6-methoxy-1,4-benzoquinol hydroxylase (anaerobic) | 2-Octaprenyl-3-methyl-6-methoxy- 1,4-benzoquinol + 2 ATP + 3 Water + Nicotinamide adenine dinucleotide → 2-Octaprenyl-3-methyl-5-hydroxy-6-methoxy-1,4-benzoquinol + 2 ADP + 3 proton + Nicotinamide adenine dinucleotide - reduced + 2 hydrogenphosphate | cytoplasm | 1.14.13.- | - | -
3-Dimethylubiquinonol 3-methyltransferase | 2-Octaprenyl-3-methyl-5-hydroxy-6-methoxy-1,4-benzoquinol + S-Adenosyl-L-methionine → S-Adenosyl-L-homocysteine + proton + Ubiquinol-8 | cytoplasm | 2.1.1.64 | - | -

Genes: 907237.3.95.peg, 907237.3.655.peg, 907237.3.1477.peg, 907237.3.788.peg, 907237.3.1047.peg, 907237.3.1363.peg, 907237.3.160.peg, 907237.3.657.peg

Subsystem: Ubiquinone and other terpenoid-quinone biosynthesis